One subsystem of AGORA2 Salmonella enterica subsp enterica serovar Typhimurium str 4 74, a genome-scale metabolic model of Salmonella enterica subsp enterica serovar Typhimurium str 4 74, version 2.01: 13 reactions and 13 genes.

1. adenylsuccinate lyase, EC 4.3.2.2
   N6-(1,2-Dicarboxyethyl)-AMP <-> AMP + Fumarate  (cytosol)
   Genes: (WP_000423763.1 or AX02_RS10190) or (AX02_RS10190 or WP_000423763.1)
   Rhea 16856; KEGG R01083; MetaNetX MNXR95493

2. adenylosuccinate lyase, EC 4.3.2.2
   (S)-2-[5-Amino-1-(5-phospho-D-ribosyl)imidazole-4-carboxamido]succinate <-> 5-Amino-1-(5-Phospho-D-ribosyl)imidazole-4-carboxamide + Fumarate  (cytosol)
   Genes: (WP_000423763.1 or AX02_RS10190) or (WP_000423763.1 or AX02_RS10190)
   MetaNetX MNXR95494

3. Phosphoribosylaminoimidazolecarboxamide Formyltransferase, EC 2.1.2.3
   10-Formyltetrahydrofolate + 5-Amino-1-(5-Phospho-D-ribosyl)imidazole-4-carboxamide <-> 5-Formamido-1-(5-phospho-D-ribosyl)imidazole-4-carboxamide + 5,6,7,8-Tetrahydrofolate  (cytosol)
   Genes: 909946.3.4432_12.peg
   Rhea 22195; KEGG R04560; MetaNetX MNXR95639

4. IMP Cyclohydrolase, EC 2.1.2.3, 3.5.4.10
   H2O + IMP <-> 5-Formamido-1-(5-phospho-D-ribosyl)imidazole-4-carboxamide  (cytosol)
   Genes: 909946.3.4432_12.peg
   Rhea 18448; KEGG R01127; MetaNetX MNXR100783

5. Glutamine Phosphoribosyldiphosphate Amidotransferase, EC 2.4.2.14
   L-glutamine + H2O + 5-Phospho-alpha-D-ribose 1-diphosphate -> L-glutamate + Diphosphate + 5-Phospho-beta-D-ribosylamine  (cytosol)
   Genes: 909946.3.2511.peg
   Rhea 14908; KEGG R01072; MetaNetX MNXR100287

6. phosphoribosylglycinamide synthetase, EC 6.3.4.13
   ATP + Glycine + 5-Phospho-beta-D-ribosylamine -> ADP + N1-(5-Phospho-D-ribosyl)glycinamide + H+ + phosphate  (cytosol)
   Genes: 909946.3.4431.peg
   MetaNetX MNXR69784

7. phosphoribosylglycinamide formyltransferase, irreversible, EC 2.1.2.2
   10-Formyltetrahydrofolate + N1-(5-Phospho-D-ribosyl)glycinamide -> N2-Formyl-N1-(5-phospho-D-ribosyl)glycinamide + H+ + 5,6,7,8-Tetrahydrofolate  (cytosol)
   Genes: 909946.3.2654_3.peg
   MetaNetX MNXR2551

8. Phosphoribosylformylglycinamidine Synthase, EC 6.3.5.3
   ATP + N2-Formyl-N1-(5-phospho-D-ribosyl)glycinamide + L-glutamine + H2O -> ADP + 2-(Formamido)-N1-(5-phospho-D-ribosyl)acetamidine + L-glutamate + H+ + phosphate  (cytosol)
   Genes: 909946.3.2725_5_6.peg or 909946.3.2725_5_6.peg
   MetaNetX MNXR103165

9. phosphoribosylaminoimidazole synthase, EC 6.3.3.1
   ATP + 2-(Formamido)-N1-(5-phospho-D-ribosyl)acetamidine -> ADP + 5-amino-1-(5-phospho-D-ribosyl)imidazole + 2 H+ + phosphate  (cytosol)
   Genes: 909946.3.2653_8.peg
   MetaNetX MNXR103157

10. Phosphoribosylaminoimidazole carboxylase, EC 4.1.1.21
   5-amino-1-(5-phospho-D-ribosyl)imidazole + ATP + Bicarbonate -> 5-amino-1-(5-phospho-D-ribosyl)imidazole-4-carboxylate + ADP + H+ + phosphate  (cytosol)
   Genes: 909946.3.572_15.peg
   MetaNetX MNXR79878

11. phosphoribosylaminoimidazolesuccinocarboxamide synthase, EC 6.3.2.6
   5-amino-1-(5-phospho-D-ribosyl)imidazole-4-carboxylate + L-aspartate + ATP -> (S)-2-[5-Amino-1-(5-phospho-D-ribosyl)imidazole-4-carboxamido]succinate + ADP + H+ + phosphate  (cytosol)
   Genes: 909946.3.2640_10.peg
   MetaNetX MNXR103158

12. GAR transformylase-T, EC 2.1.2.-
   ATP + Formate + N1-(5-Phospho-D-ribosyl)glycinamide -> ADP + N2-Formyl-N1-(5-phospho-D-ribosyl)glycinamide + H+ + phosphate  (cytosol)
   Genes: WP_000173431.1 or AX02_RS13740
   MetaNetX MNXR2552

13. Insosine Kinase, EC 2.7.1.73
   ATP + Inosine -> ADP + H+ + IMP  (cytosol)
   Genes: AX02_RS06400
   Rhea 21143; KEGG R01131; MetaNetX MNXR100845

Subsystem: Purine synthesis